Pathway: Biosynthesis of nucleotide sugars - Cutibacterium acnes 6609
KEGG pathway pcn01250
Organism: Cutibacterium acnes 6609 (Prokaryotes > Bacteria > Actinomycetota > Cutibacterium)
Derived from the reference map by orthology, which does not show that the pathway is active here.
Class: Pathway map

UDP-MurNAc biosynthesis, Fru-6P => UDP-MurNAc (module M00995, complete in this genome)
Step 1: D-Fructose 6-phosphate => D-Glucosamine 6-phosphate. L-Glutamine + D-Fructose 6-phosphate <=> L-Glutamate + D-Glucosamine 6-phosphate (R00768, EC 2.6.1.16). Catalysed by glutamine---fructose-6-phosphate transaminase (isomerizing): TIB1ST10_09210.
Step 2: D-Glucosamine 6-phosphate => alpha-D-Glucosamine 1-phosphate. alpha-D-Glucosamine 1-phosphate <=> D-Glucosamine 6-phosphate (R02060, EC 5.4.2.10). Catalysed by phosphoglucosamine mutase: TIB1ST10_09245.
Step 3: alpha-D-Glucosamine 1-phosphate => N-Acetyl-alpha-D-glucosamine 1-phosphate. Acetyl-CoA + alpha-D-Glucosamine 1-phosphate <=> CoA + N-Acetyl-alpha-D-glucosamine 1-phosphate (R05332, EC 2.3.1.157). Catalysed by bifunctional UDP-N-acetylglucosamine pyrophosphorylase / glucosamine-1-phosphate N-acetyltransferase: TIB1ST10_02730.
Step 4: N-Acetyl-alpha-D-glucosamine 1-phosphate => UDP-N-acetyl-alpha-D-glucosamine. UTP + N-Acetyl-alpha-D-glucosamine 1-phosphate <=> Diphosphate + UDP-N-acetyl-alpha-D-glucosamine (R00416, EC 2.7.7.23). Catalysed by UDP-N-acetylglucosamine/UDP-N-acetylgalactosamine diphosphorylase: TIB1ST10_04755; bifunctional UDP-N-acetylglucosamine pyrophosphorylase / glucosamine-1-phosphate N-acetyltransferase: TIB1ST10_02730.
Step 5: UDP-N-acetyl-alpha-D-glucosamine => UDP-N-acetyl-3-(1-carboxyvinyl)-D-glucosamine. Phosphoenolpyruvate + UDP-N-acetyl-alpha-D-glucosamine <=> UDP-N-acetyl-3-(1-carboxyvinyl)-D-glucosamine + Orthophosphate (R00660, EC 2.5.1.7). Catalysed by UDP-N-acetylglucosamine 1-carboxyvinyltransferase: TIB1ST10_06290.
Step 6: UDP-N-acetyl-3-(1-carboxyvinyl)-D-glucosamine => UDP-N-acetylmuramate. UDP-N-acetylmuramate + NAD+ <=> UDP-N-acetyl-3-(1-carboxyvinyl)-D-glucosamine + NADH + H+ (R03191, EC 1.3.1.98). Catalysed by UDP-N-acetylmuramate dehydrogenase: murB (TIB1ST10_09665). Alternatively: UDP-N-acetylmuramate + NADP+ <=> UDP-N-acetyl-3-(1-carboxyvinyl)-D-glucosamine + NADPH + H+ (R03192, EC 1.3.1.98). Catalysed by UDP-N-acetylmuramate dehydrogenase: murB.

UDP-Glc biosynthesis, Glc => UDP-Glc (module M00549, complete in this genome)
Step 1: alpha-D-Glucose => alpha-D-Glucose 6-phosphate. ATP + alpha-D-Glucose <=> ADP + alpha-D-Glucose 6-phosphate (R01786, EC 2.7.1.2). Catalysed by glucokinase: TIB1ST10_03730, TIB1ST10_10505. Alternatively: Polyphosphate + alpha-D-Glucose <=> Polyphosphate + alpha-D-Glucose 6-phosphate (R02189, EC 2.7.1.63). Catalysed by polyphosphate glucokinase: TIB1ST10_10790.
Step 2: alpha-D-Glucose 6-phosphate => D-Glucose 1-phosphate. D-Glucose 1-phosphate <=> alpha-D-Glucose 6-phosphate (R00959, EC 5.4.2.2). Catalysed by phosphoglucomutase: TIB1ST10_05675.
Step 3: D-Glucose 1-phosphate => UDP-glucose. UTP + D-Glucose 1-phosphate <=> Diphosphate + UDP-glucose (R00289, EC 2.7.7.9). Catalysed by UTP--glucose-1-phosphate uridylyltransferase: TIB1ST10_02510.

GDP-Man biosynthesis, Fru-6P => GDP-Man (module M01000, complete in this genome)
Step 1: D-Fructose 6-phosphate <=> D-Mannose 6-phosphate. D-Mannose 6-phosphate <=> D-Fructose 6-phosphate (R00772, EC 5.3.1.8). Catalysed by mannose-6-phosphate isomerase: TIB1ST10_00045, TIB1ST10_02305.
Step 2: D-Mannose 6-phosphate <=> D-Mannose 1-phosphate (R01818, EC 5.4.2.8). Catalysed by phosphomannomutase: TIB1ST10_08860.
Step 3: D-Mannose 1-phosphate => GDP-mannose. GTP + D-Mannose 1-phosphate <=> Diphosphate + GDP-mannose (R00885, EC 2.7.7.13). Catalysed by mannose-1-phosphate guanylyltransferase: TIB1ST10_08710.

Further reactions
* D-Glucose 1-phosphate => dTDP-glucose. dTTP + D-Glucose 1-phosphate <=> Diphosphate + dTDP-glucose (R02328, EC 2.7.7.24). Catalysed by glucose-1-phosphate thymidylyltransferase: TIB1ST10_11660.
* UDP-2-acetamido-3-amino-2,3-dideoxy-alpha-D-glucuronate => UDP-2,3-diacetamido-2,3-dideoxy-alpha-D-glucuronate. Acetyl-CoA + UDP-2-acetamido-3-amino-2,3-dideoxy-alpha-D-glucuronate <=> CoA + UDP-2,3-diacetamido-2,3-dideoxy-alpha-D-glucuronate (R10100, EC 2.3.1.201). Catalysed by UDP-2-acetamido-3-amino-2,3-dideoxy-glucuronate N-acetyltransferase: TIB1ST10_00680.
* N-Acetyl-alpha-D-galactosamine 1-phosphate => UDP-N-acetyl-D-galactosamine. UTP + N-Acetyl-alpha-D-galactosamine 1-phosphate <=> Diphosphate + UDP-N-acetyl-D-galactosamine (R10183, EC 2.7.7.83). Catalysed by UDP-N-acetylglucosamine/UDP-N-acetylgalactosamine diphosphorylase: TIB1ST10_04755.
* UDP-glucose => UDP-glucuronate. UDP-glucose + H2O + 2 NAD+ <=> UDP-glucuronate + 2 NADH + 2 H+ (R00286, EC 1.1.1.22). Catalysed by UDPglucose 6-dehydrogenase: TIB1ST10_03060.
* alpha-D-Galactose => alpha-D-Galactose 1-phosphate. ATP + alpha-D-Galactose <=> ADP + alpha-D-Galactose 1-phosphate (R01092, EC 2.7.1.6). Catalysed by galactokinase: TIB1ST10_11160, TIB1ST10_11655.
* UDP-N-acetyl-alpha-D-glucosamine <=> UDP-N-acetyl-D-mannosamine (R00420, EC 5.1.3.14). Catalysed by UDP-N-acetylglucosamine 2-epimerase (non-hydrolysing): TIB1ST10_00750.
* UDP-glucose <=> UDP-alpha-D-galactose (R00291, EC 5.1.3.2). Catalysed by UDP-glucose 4-epimerase: TIB1ST10_00335.
* D-Glucose 1-phosphate => ADP-glucose. ATP + D-Glucose 1-phosphate <=> Diphosphate + ADP-glucose (R00948, EC 2.7.7.27). Catalysed by glucose-1-phosphate adenylyltransferase: TIB1ST10_03305.
* alpha-D-Glucose 6-phosphate <=> D-Fructose 6-phosphate (R13199, EC 5.3.1.9). Catalysed by glucose-6-phosphate isomerase: pgi (TIB1ST10_10840).

Modules complete in this genome
* UDP-Glc biosynthesis, Glc => UDP-Glc (M00549)
* UDP-GlcNAc biosynthesis, prokaryotes, Fru-6P => UDP-GlcNAc (M00909)
* UDP-MurNAc biosynthesis, Fru-6P => UDP-MurNAc (M00995)
* GDP-Man biosynthesis, Fru-6P => GDP-Man (M01000)
